One subsystem of manoli_sucrose (SBGlab/PROMICON), a genome-scale metabolic model of Pseudomonas putida KT2440: 234 reactions and 201 genes (part 1 of 2).
The model file names no subsystems; reactions are grouped by the subsystem or pathway that their identifiers have in BiGG, VMH, KEGG or MetaCyc, so a group may be only a fragment of its pathway.

1. 2 5 diketo D gluconate transport via proton symport reversible periplasm
   2 5 diketo D gluconate [periplasm] + H [periplasm] ⇌ H [cytosol] + 2 5 diketo D gluconate [cytosol]

2. 2 Acyl sn glycero 3 phosphoethanolamine n C160 transporter via facilitated diffusion periplasm
   2 Acyl sn glycero 3 phosphoethanolamine n C160 [periplasm] → 2 Acyl sn glycero 3 phosphoethanolamine n C160 [cytosol]
   Genes: PP_1700

3. 2 Acyl sn glycero 3 phosphoethanolamine n C161 transporter via facilitated diffusion periplasm
   2 Acyl sn glycero 3 phosphoethanolamine n C161 [periplasm] → 2 Acyl sn glycero 3 phosphoethanolamine n C161 [cytosol]
   Genes: PP_1700

4. 2 Acyl sn glycero 3 phosphoethanolamine n C180 transporter via facilitated diffusion periplasm
   2 Acyl sn glycero 3 phosphoethanolamine n C180 [periplasm] → 2 Acyl sn glycero 3 phosphoethanolamine n C180 [cytosol]
   Genes: PP_1700

5. 2 Acyl sn glycero 3 phosphoethanolamine n C181 transporter via facilitated diffusion periplasm
   2 Acyl sn glycero 3 phosphoethanolamine n C181 [periplasm] → 2 Acyl sn glycero 3 phosphoethanolamine n C181 [cytosol]
   Genes: PP_1700

6. 2 Acyl sn glycero 3 phosphoglycerol n C160 transporter via facilitated diffusion periplasm
   2 Acyl sn glycero 3 phosphoglycerol n C160 [periplasm] → 2 Acyl sn glycero 3 phosphoglycerol n C160 [cytosol]
   Genes: PP_1700

7. 2 Acyl sn glycero 3 phosphoglycerol n C161 transporter via facilitated diffusion periplasm
   2 Acyl sn glycero 3 phosphoglycerol n C161 [periplasm] → 2 Acyl sn glycero 3 phosphoglycerol n C161 [cytosol]
   Genes: PP_1700

8. 2 Acyl sn glycero 3 phosphoglycerol n C180 transporter via facilitated diffusion periplasm
   2 Acyl sn glycero 3 phosphoglycerol n C180 [periplasm] → 2 Acyl sn glycero 3 phosphoglycerol n C180 [cytosol]
   Genes: PP_1700

9. 2 Acyl sn glycero 3 phosphoglycerol n C181 transporter via facilitated diffusion periplasm
   2 Acyl sn glycero 3 phosphoglycerol n C181 [periplasm] → 2 Acyl sn glycero 3 phosphoglycerol n C181 [cytosol]
   Genes: PP_1700

10. 2 ketogluconate transporter
   H [periplasm] + 2 Dehydro D gluconate [periplasm] → H [cytosol] + 2 Dehydro D gluconate [cytosol]
   Genes: PP_3377

11. DHCINM transport via diffusion periplasm
   3 4 Dihydroxy trans cinnamate [periplasm] ⇌ 3 4 Dihydroxy trans cinnamate [cytosol]

12. 3 4 Dihydroxy L phenylalanine transport
   H [periplasm] + 3 4 Dihydroxy L phenylalanine [periplasm] → H [cytosol] + 3 4 Dihydroxy L phenylalanine [cytosol]

13. HIsovalerate symport periplasm
   H [periplasm] + 3 Methylbutanoic acid [periplasm] → H [cytosol] + 3 Methylbutanoic acid [cytosol]

14. 6 Hydroxy Nicotinic acid transport via proton symport periplasm
   H [periplasm] + 6_Hydroxynicotinate [periplasm] ⇌ H [cytosol] + 6_Hydroxynicotinate [cytosol]
   Genes: PP_3940

15. 4 aminobutyrate transport in via proton symport periplasm
   H [periplasm] + 4_Aminobutanoate [periplasm] → H [cytosol] + 4_Aminobutanoate [cytosol]
   Genes: PP_4106 or PP_2543 or PP_2911 or PP_4756

16. acetoacetate transport via proton symport periplasm
   H [periplasm] + Acetoacetate [periplasm] ⇌ H [cytosol] + Acetoacetate [cytosol]
   Genes: PP_3124

17. acetaldehyde reversible transport periplasm
   Acetaldehyde [periplasm] ⇌ Acetaldehyde [cytosol]

18. citrate transport via sodium symport periplasm
   cis_Aconitate [periplasm] + Sodium [periplasm] → cis_Aconitate [cytosol] + Sodium [cytosol]
   Genes: PP_1416 and PP_1417 and PP_1418

19. O Acetyl L serine export via facilitated transport
   O Acetyl L serine [cytosol] → O Acetyl L serine [periplasm]
   Genes: PP_2872

20. R acetoin transport via proton symport periplasm
   H [periplasm] + R Acetoin [periplasm] → H [cytosol] + R Acetoin [cytosol]

21. acetate reversible transport via proton symport periplasm
   H [periplasm] + Acetate [periplasm] ⇌ H [cytosol] + Acetate [cytosol]

22. NaAcetate symport periplasm
   Sodium [periplasm] + Acetate [periplasm] → Acetate [cytosol] + Sodium [cytosol]
   Genes: PP_1743

23. acetate transport in via proton symport
   2 H [periplasm] + Acetate [periplasm] → 2 H [cytosol] + Acetate [cytosol]
   Genes: PP_1188

24. adenine transport via proton symport reversible periplasm
   H [periplasm] + Adenine [periplasm] ⇌ H [cytosol] + Adenine [cytosol]
   Genes: PP_4653

25. Adenosylcobalamin transport via ABC system periplasm
   ATP [cytosol] + H2O [cytosol] + Adenosylcobalamin [periplasm] → ADP [cytosol] + H [cytosol] + Phosphate [cytosol] + Adenosylcobalamin [cytosol]
   Genes: (PP_0524 and PP_4687 and PP_4688) or (PP_0524 and PP_2417 and PP_2416)

26. copper transport in via permease no H
   silver [periplasm] → silver [cytosol]

27. 2 oxoglutarate reversible transport via symport periplasm
   H [periplasm] + 2_Oxoglutarate [periplasm] ⇌ H [cytosol] + 2_Oxoglutarate [cytosol]
   Genes: PP_1400

28. D alanyl D alanine DalaDala transport via ABC system periplasm
   ATP [cytosol] + H2O [cytosol] + D Alanyl D alanine [periplasm] → ADP [cytosol] + H [cytosol] + Phosphate [cytosol] + D Alanyl D alanine [cytosol]
   Genes: (PP_0882 or PP_0884 or PP_0885) and PP_0881 and PP_0880 and PP_0879 and PP_0878

29. L alanine transport via ABC system periplasm
   ATP [cytosol] + H2O [cytosol] + L_Alanine [periplasm] → ADP [cytosol] + H [cytosol] + Phosphate [cytosol] + L_Alanine [cytosol]
   Genes: PP_1137 and PP_1138 and PP_1139 and PP_1140 and PP_1141

30. L alanine transport in via proton symport periplasm
   H [periplasm] + L_Alanine [periplasm] → H [cytosol] + L_Alanine [cytosol]
   Genes: PP_4840

31. L alanine transport in via sodium symport periplasm
   Sodium [periplasm] + L_Alanine [periplasm] → L_Alanine [cytosol] + Sodium [cytosol]
   Genes: PP_0496

32. allantoin transport in via proton symport periplasm
   H [periplasm] + Allantoin [periplasm] ⇌ H [cytosol] + Allantoin [cytosol]
   Genes: PP_4309

33. Ampicilin transport periplasm
   Ampicillin [periplasm] → Ampicillin [cytosol]

34. aerobactin transport via ABC system periplasm
   ATP [cytosol] + H2O [cytosol] + Aerobactin [periplasm] → ADP [cytosol] + H [cytosol] + Phosphate [cytosol] + Aerobactin [cytosol]
   Genes: (PP_2417 and PP_2416 and PP_2418) or ((PP_2593 or PP_2594) and PP_2592 and PP_2591)

35. L arabinose transport via proton antiport periplasm
   H [periplasm] + L_Arabinose [cytosol] → H [cytosol] + L_Arabinose [periplasm]
   Genes: PP_2428

36. L arginine transport via ABC system periplasm, EC 3.6.3.21
   ATP [cytosol] + H2O [cytosol] + L_Arginine [periplasm] → ADP [cytosol] + H [cytosol] + Phosphate [cytosol] + L_Arginine [cytosol]
   Genes: (PP_4483 and PP_4484 and PP_4485 and PP_4486) or (PP_1297 and PP_1299 and PP_1300 and PP_1298)

37. arginineornithine antiporter periplasm
   Ornithine [cytosol] + L_Arginine [periplasm] ⇌ L_Arginine [cytosol] + Ornithine [periplasm]
   Genes: PP_1002 or PP_1003

38. ornithine transport via ABC system periplasm, EC 3.6.3.21
   ATP [cytosol] + H2O [cytosol] + Ornithine [periplasm] → ADP [cytosol] + H [cytosol] + Phosphate [cytosol] + Ornithine [cytosol]
   Genes: (PP_4483 and PP_4484 and PP_4485 and PP_4486) or (PP_0280 and PP_0281 and PP_0282 and PP_0283)

39. L lysine transport in via proton symport periplasm
   H [periplasm] + L_Arginine [periplasm] → H [cytosol] + L_Arginine [cytosol]
   Genes: PP_3727

40. L aspartate transport via ABC system periplasm, EC 3.6.3.21
   ATP [cytosol] + H2O [cytosol] + L_Aspartate [periplasm] → ADP [cytosol] + H [cytosol] + Phosphate [cytosol] + L_Aspartate [cytosol]
   Genes: (PP_1297 and PP_1299 and PP_1300 and PP_1298) or (PP_1071 and PP_1070 and PP_1068 and PP_1069)

41. L aspartate transport in via proton symport periplasm
   H [periplasm] + L_Aspartate [periplasm] → H [cytosol] + L_Aspartate [cytosol]
   Genes: PP_0137

42. beta alanine transport in via proton symport periplasm
   H [periplasm] + beta_Alanine [periplasm] → H [cytosol] + beta_Alanine [cytosol]
   Genes: PP_4840 or PP_0284

43. R 3 Hydroxybutanoate transport via H symport
   H [periplasm] + R 3 Hydroxybutanoate [periplasm] → H [cytosol] + R 3 Hydroxybutanoate [cytosol]
   Genes: PP_3074

44. biliverdin transport via diffusion periplasm to cytoplasm
   Biliverdin [periplasm] ⇌ Biliverdin [cytosol]

45. butanediol pasive diffusion
   R R 2 3 Butanediol [periplasm] ⇌ R R 2 3 Butanediol [cytosol]

46. Biotin transport via proton symport periplasm
   H [periplasm] + Biotin [periplasm] → H [cytosol] + Biotin [cytosol]

47. butanesulfonate transport via ABC system periplasm
   ATP [cytosol] + H2O [cytosol] + butanesulfonate [periplasm] → ADP [cytosol] + H [cytosol] + Phosphate [cytosol] + butanesulfonate [cytosol]
   Genes: (PP_0237 and PP_0240 and PP_0239) or (PP_0233 and PP_0232 and PP_0231)

48. Benzoate proton symport periplasm
   H [periplasm] + Benzoate [periplasm] ⇌ H [cytosol] + Benzoate [cytosol]
   Genes: PP_3165

49. benzoate transport in via proton symport 2H
   2 H [periplasm] + Benzoate [periplasm] → 2 H [cytosol] + Benzoate [cytosol]
   Genes: PP_1188

50. catechol transport via diffusion periplasm
   Catechol [periplasm] ⇌ Catechol [cytosol]

51. Cobinamide transport via ABC system uptake periplasm, EC 3.6.3.33
   ATP [cytosol] + H2O [cytosol] + Cobinamide [periplasm] → ADP [cytosol] + H [cytosol] + Phosphate [cytosol] + Cobinamide [cytosol]
   Genes: (PP_0524 and PP_4687 and PP_4688) or (PP_0524 and PP_2417 and PP_2416)

52. Cob 1 alamin transport via ABC system periplasm, EC 3.6.3.33
   ATP [cytosol] + H2O [cytosol] + Cob I alamin [periplasm] → ADP [cytosol] + H [cytosol] + Phosphate [cytosol] + Cob I alamin [cytosol]
   Genes: (PP_0524 and PP_4687 and PP_4688) or (PP_0524 and PP_2417 and PP_2416)

53. cadmium Cd2 transport out via proton antiport periplasm
   H [periplasm] + Cadmium [cytosol] + potassium [periplasm] → H [cytosol] + potassium [cytosol] + Cadmium [periplasm]
   Genes: PP_0026

54. L Cysteinylglycine Cys Gly transport via ABC system periplasm
   ATP [cytosol] + H2O [cytosol] + Cys_Gly [periplasm] → ADP [cytosol] + H [cytosol] + Phosphate [cytosol] + Cys_Gly [cytosol]
   Genes: (PP_0882 or PP_0884 or PP_0885) and PP_0881 and PP_0880 and PP_0879 and PP_0878

55. choline transport via ABC system periplasm
   ATP [cytosol] + H2O [cytosol] + Choline [periplasm] → ADP [cytosol] + H [cytosol] + Phosphate [cytosol] + Choline [cytosol]
   Genes: (PP_0868 and (PP_0869 or PP_0871) and PP_0870) or (PP_0294 and PP_0295 and PP_0296)

56. choline sodium cotransport
   Sodium [periplasm] + Choline [periplasm] → Sodium [cytosol] + Choline [cytosol]
   Genes: PP_5061 or PP_0229 or PP_3957 or PP_5374

57. Chorismate reversible transport via proton symport periplasm
   H [periplasm] + chorismate [periplasm] ⇌ H [cytosol] + chorismate [cytosol]

58. Cinnamic acid transport diffusion periplasm
   trans_Cinnamate [cytosol] ⇌ trans_Cinnamate [periplasm]

59. citrate transport via sodium symport periplasm
   Sodium [periplasm] + Citrate [periplasm] → Sodium [cytosol] + Citrate [cytosol]
   Genes: PP_1416 and PP_1417 and PP_1418

60. citrate transport in via proton symport
   H [periplasm] + Citrate [periplasm] ⇌ H [cytosol] + Citrate [cytosol]
   Genes: PP_2703 or PP_2057 or PP_0147

61. Chloramphenicol transport via diffusion periplasm to cytosol
   Chloramphenicol [periplasm] → Chloramphenicol [cytosol]

62. CO2 transporter via diffusion periplasm
   CO2 [periplasm] ⇌ CO2 [cytosol]
   Genes: PP_s0001

63. cobalt transport out via proton antiporter periplasm
   H [periplasm] + Co2 [cytosol] + potassium [periplasm] → H [cytosol] + potassium [cytosol] + Co2 [periplasm]
   Genes: PP_0026

64. conyferyl alcohol transport via diffusion periplasm
   Coniferol [periplasm] ⇌ Coniferol [cytosol]

65. Creatine transport via proton symport reversible periplasm
   H [periplasm] + Creatine [periplasm] ⇌ H [cytosol] + Creatine [cytosol]
   Genes: PP_3666

66. L carnitine transport via ABC system periplasm
   ATP [cytosol] + H2O [cytosol] + L_Carnitine [periplasm] → ADP [cytosol] + H [cytosol] + Phosphate [cytosol] + L_Carnitine [cytosol]
   Genes: (PP_0868 and (PP_0869 or PP_0871) and PP_0870) or (PP_0304 and PP_0294 and PP_0295)

67. chromite transport periplasm to cytoplasm
   chromite_CrO2 [periplasm] → chromite_CrO2 [cytosol]

68. Cretinine transport via proton symport reversible periplasm
   H [periplasm] + Creatinine [periplasm] ⇌ H [cytosol] + Creatinine [cytosol]

69. cytosine transport in via proton symport periplasm
   H [periplasm] + Cytosine [periplasm] → H [cytosol] + Cytosine [cytosol]
   Genes: PP_3187

70. Cyanate transport via proton symport periplasm
   H [periplasm] + Hydrogen_cyanide [periplasm] → H [cytosol] + Hydrogen_cyanide [cytosol]
   Genes: PP_3751 or PP_0970

71. D cysteine uptake via ABC system periplasm
   ATP [cytosol] + H2O [cytosol] + D_Cysteine [periplasm] → ADP [cytosol] + H [cytosol] + Phosphate [cytosol] + D_Cysteine [cytosol]

72. D alanine transport via ABC system periplasm
   ATP [cytosol] + H2O [cytosol] + D_Alanine [periplasm] → ADP [cytosol] + H [cytosol] + Phosphate [cytosol] + D_Alanine [cytosol]
   Genes: PP_4863 and PP_4864 and PP_4866 and PP_4867 and PP_4865

73. D alanine transport in via proton symport periplasm
   H [periplasm] + D_Alanine [periplasm] → H [cytosol] + D_Alanine [cytosol]
   Genes: PP_4840

74. M diaminopimelic acid ABC transport periplasm
   ATP [cytosol] + H2O [cytosol] + meso 2 6 Diaminoheptanedioate [periplasm] → ADP [cytosol] + H [cytosol] + Phosphate [cytosol] + meso 2 6 Diaminoheptanedioate [cytosol]

75. DOPA transport periplasm
   Dopamine [periplasm] ⇌ Dopamine [cytosol]

76. D phenylalanine reversible transport via proton symport periplasm
   H [periplasm] + D_Phenylalanine [periplasm] ⇌ H [cytosol] + D_Phenylalanine [cytosol]

77. D serine transport in via proton symport periplasm
   H [periplasm] + D_Serine [periplasm] → H [cytosol] + D_Serine [cytosol]
   Genes: PP_4840

78. D tyrosine reversible transport via proton symport periplasm
   H [periplasm] + D_Tyrosine [periplasm] ⇌ H [cytosol] + D_Tyrosine [cytosol]

79. D lactate transport via proton symport periplasm
   H [periplasm] + D_Lactate [periplasm] ⇌ H [cytosol] + D_Lactate [cytosol]
   Genes: PP_4735

80. ethanolamine transport in via proton symport
   H [periplasm] + Ethanolamine [periplasm] → H [cytosol] + Ethanolamine [cytosol]
   Genes: PP_0544

81. ethanesulfonate transport via ABC system periplasm
   ATP [cytosol] + H2O [cytosol] + ethanesulfonate [periplasm] → ADP [cytosol] + H [cytosol] + Phosphate [cytosol] + ethanesulfonate [cytosol]
   Genes: (PP_0233 and PP_0232 and PP_0231) or (PP_0237 and PP_0240 and PP_0239)

82. ethanol reversible transport via diffusion periplasm
   Ethanol [periplasm] ⇌ Ethanol [cytosol]
   Genes: PP_s0001

83. fatty acid CoA ligase pentanoate valerate transport via vectoral Co A coupling
   ATP [cytosol] + H [periplasm] + Coenzyme_A [cytosol] + Pentanoate [periplasm] → H [cytosol] + AMP [cytosol] + Diphosphate [cytosol] + Pentanoyl_CoA [cytosol]
   Genes: PP_2213 or PP_4549 or PP_4550

84. formaldehyde transport via diffusion periplasm
   Formaldehyde [periplasm] ⇌ Formaldehyde [cytosol]

85. Ferribactin ABC system cytoplasm to periplasm
   ATP [cytosol] + H2O [cytosol] + ferribactin Pputida KT2440 specific [cytosol] → ADP [cytosol] + H [cytosol] + Phosphate [cytosol] + ferribactin Pputida KT2440 specific [periplasm]
   Genes: PP_4216

86. enterochelin transport secretion
   H [periplasm] + Enterochelin [cytosol] → H [cytosol] + Enterochelin [periplasm]

87. ferulate transport via diffusion periplasm
   Ferulate [periplasm] ⇌ Ferulate [cytosol]

88. formate transport via proton symport uptake only periplasm
   H [periplasm] + Formate [periplasm] → H [cytosol] + Formate [cytosol]
   Genes: PP_1156

89. D fructose transport via PEPPyr PTS periplasm
   Phosphoenolpyruvate [cytosol] + D_Fructose [periplasm] → Pyruvate [cytosol] + D Fructose 1 phosphate [cytosol]
   Genes: PP_0795 and PP_0793

90. pyruvate reversible transport via proton symport periplasm
   H [periplasm] + Pyruvate [periplasm] ⇌ H [cytosol] + Pyruvate [cytosol]

91. Fumarate transport via proton symport 2 H periplasm
   2 H [periplasm] + Fumarate [periplasm] → 2 H [cytosol] + Fumarate [cytosol]
   Genes: PP_1188

92. sn glycerol 3 phosphoethanolamine transport via ABC system periplasm
   ATP [cytosol] + H2O [cytosol] + sn Glycero 3 phosphoethanolamine [periplasm] → ADP [cytosol] + H [cytosol] + Phosphate [cytosol] + sn Glycero 3 phosphoethanolamine [cytosol]

93. sn glycerol 3 phosphoglycerol transport via ABC system periplasm
   ATP [cytosol] + H2O [cytosol] + Glycerophosphoglycerol [periplasm] → ADP [cytosol] + H [cytosol] + Phosphate [cytosol] + Glycerophosphoglycerol [cytosol]

94. D galactarte transport via proton symport reversible periplasm
   H [periplasm] + D_Galactarate [periplasm] ⇌ H [cytosol] + D_Galactarate [cytosol]
   Genes: PP_3600 or PP_4758 or PP_1710

95. D galacturonate transport via proton symport reversible periplasm
   H [periplasm] + D_Galacturonate [periplasm] ⇌ H [cytosol] + D_Galacturonate [cytosol]
   Genes: PP_1167 and PP_1169 and PP_1168

96. GAproton symport transport
   H [periplasm] + Gallic_acid [periplasm] ⇌ H [cytosol] + Gallic_acid [cytosol]
   Genes: PP_2519

97. Glycaldehyde transport via ABC system periplasm
   ATP [cytosol] + H2O [cytosol] + Glycolaldehyde [periplasm] → ADP [cytosol] + H [cytosol] + Phosphate [cytosol] + Glycolaldehyde [cytosol]
   Genes: PP_2673 and PP_2676

98. D gluconate transport via proton symport reversible periplasm
   H [periplasm] + D_Gluconate [periplasm] ⇌ H [cytosol] + D_Gluconate [cytosol]
   Genes: PP_3417 or PP_0652

99. D glucarate transport via proton symport reversible periplasm
   H [periplasm] + D_Glucarate [periplasm] ⇌ H [cytosol] + D_Glucarate [cytosol]
   Genes: PP_3600 or PP_4758 or PP_1710

100. D glucuronate transport via proton symport reversible periplasm
   H [periplasm] + D_Glucuronate [periplasm] ⇌ H [cytosol] + D_Glucuronate [cytosol]
   Genes: PP_1167 and PP_1169 and PP_1168

101. D glucose transport via ABC system periplasm, EC 3.6.3.17
   ATP [cytosol] + H2O [cytosol] + D_Glucose [periplasm] → ADP [cytosol] + H [cytosol] + Phosphate [cytosol] + D_Glucose [cytosol]
   Genes: PP_1015 and PP_1016 and PP_1017 and PP_1018

102. Glutarate reversible transport via symport periplasm
   H [periplasm] + Glutarate [periplasm] ⇌ H [cytosol] + Glutarate [cytosol]
   Genes: PP_1400

103. L glutamate transport via ABC system periplasm, EC 3.6.3.21
   ATP [cytosol] + H2O [cytosol] + L_Glutamate [periplasm] → ADP [cytosol] + H [cytosol] + Phosphate [cytosol] + L_Glutamate [cytosol]
   Genes: (PP_1297 and PP_1299 and PP_1300 and PP_1298) or (PP_1071 and PP_1070 and PP_1068 and PP_1069)

104. Naglutamate symport periplasm
   Sodium [periplasm] + L_Glutamate [periplasm] → L_Glutamate [cytosol] + Sodium [cytosol]
   Genes: PP_0996

105. Glyceraldehyde facilitated diffusion periplasm
   D_Glyceraldehyde [periplasm] ⇌ D_Glyceraldehyde [cytosol]
   Genes: PP_1076

106. Glycine betaine transport via ABC system periplasm
   ATP [cytosol] + H2O [cytosol] + Glycine_betaine [periplasm] → ADP [cytosol] + H [cytosol] + Phosphate [cytosol] + Glycine_betaine [cytosol]
   Genes: (PP_0868 and (PP_0869 or PP_0871) and PP_0870) or (PP_0294 and PP_0295 and PP_0296) or (PP_1741 and PP_0294 and PP_0295)

107. Glycine betaine transport via proton symport periplasm
   H [periplasm] + Glycine_betaine [periplasm] → H [cytosol] + Glycine_betaine [cytosol]
   Genes: PP_2914

108. Betaine transport sodium symport
   Sodium [periplasm] + Glycine_betaine [periplasm] → Sodium [cytosol] + Glycine_betaine [cytosol]
   Genes: PP_0229 or PP_5061 or PP_3957 or PP_5374

109. D glycerate transport via proton symport reversible periplasm
   H [periplasm] + R Glycerate [periplasm] ⇌ H [cytosol] + R Glycerate [cytosol]
   Genes: PP_3600

110. glycolate transport via proton symport reversible periplasm
   H [periplasm] + Glycolate [periplasm] ⇌ H [cytosol] + Glycolate [cytosol]
   Genes: PP_4735

111. glycolate transport via sodium symport periplasm
   Sodium [periplasm] + Glycolate [periplasm] → Sodium [cytosol] + Glycolate [cytosol]
   Genes: PP_1743

112. glycerol transport via channel periplasm
   Glycerol [cytosol] ⇌ Glycerol [periplasm]
   Genes: PP_1076

113. glycine transport in via proton symport periplasm
   H [periplasm] + Glycine [periplasm] → H [cytosol] + Glycine [cytosol]
   Genes: PP_4840

114. glycine transport in via sodium symport periplasm
   Sodium [periplasm] + Glycine [periplasm] → Sodium [cytosol] + Glycine [cytosol]
   Genes: PP_0496

115. glutathione export via ABC system cytoplasm to periplasm
   ATP [cytosol] + H2O [cytosol] + Reduced_glutathione [cytosol] → ADP [cytosol] + H [cytosol] + Phosphate [cytosol] + Reduced_glutathione [periplasm]

116. guanine transport in via proton symport periplasm
   H [periplasm] + Guanine [periplasm] → H [cytosol] + Guanine [cytosol]
   Genes: PP_4290 or PP_4284

117. H2O transport via diffusion periplasm
   H2O [periplasm] ⇌ H2O [cytosol]
   Genes: PP_4282 or PP_s0001

118. h2s transport periplasm
   Hydrogen_sulfide [cytosol] → Hydrogen_sulfide [periplasm]

119. S 3 Hydroxyacetylthio acid transport diffusion C40 periplasm
   3 Hydroxy 4 acetylthiobutanoic acid [periplasm] ⇌ 3 Hydroxy 4 acetylthiobutanoic acid [cytosol]

120. mercury Hg2 transport via diffusion periplasm to cytoplasm
   Hg2 [periplasm] → Hg2 [cytosol]

121. Homogentisate transport in via proton symport periplam
   H [periplasm] + Homogentisate [periplasm] → H [cytosol] + Homogentisate [cytosol]

122. L histidine transport via ABC system periplasm, EC 3.6.3.21
   ATP [cytosol] + H2O [cytosol] + L_Histidine [periplasm] → ADP [cytosol] + H [cytosol] + Phosphate [cytosol] + L_Histidine [cytosol]
   Genes: PP_1297 and PP_1299 and PP_1300 and PP_1298

123. L histidine reversible transport via proton symport periplasm
   H [periplasm] + L_Histidine [periplasm] ⇌ H [cytosol] + L_Histidine [cytosol]
   Genes: PP_0927 or PP_4492

124. hypoxanthine transport in via proton symport periplasm
   H [periplasm] + Hypoxanthine [periplasm] → H [cytosol] + Hypoxanthine [cytosol]
   Genes: PP_4284

125. citrate transport via sodium symport periplasm
   Sodium [periplasm] + Isocitrate [periplasm] → Sodium [cytosol] + Isocitrate [cytosol]
   Genes: PP_1416 and PP_1417 and PP_1418

126. isocitrate transport in via proton symport
   H [periplasm] + Isocitrate [periplasm] ⇌ H [cytosol] + Isocitrate [cytosol]
   Genes: PP_2057 or PP_0147 or PP_2703

127. L isoleucine transport via ABC system periplasm
   ATP [cytosol] + H2O [cytosol] + L_Isoleucine [periplasm] → ADP [cytosol] + H [cytosol] + Phosphate [cytosol] + L_Isoleucine [cytosol]
   Genes: (PP_1137 and PP_1138 and PP_1139 and PP_1140 and PP_1141) or (PP_4863 and PP_4864 and PP_4866 and PP_4867 and PP_4865) or (PP_1297 and PP_1299 and PP_1300 and PP_1298)

Subsystem: Transport, Inner Membrane